AGORA2 Escherichia coli O104 H4 str TY 2482: Purine catabolism
Organism: Escherichia coli O104 H4 str TY 2482
15 reactions and 17 genes.

1. 5aizc decarboxylase, EC 4.1.1.21
   5-amino-1-(5-phospho-D-ribosyl)imidazole-4-carboxylate + proton → 5-amino-1-(5-phospho-D-ribosyl)imidazole + Carbon dioxide  (cytosol)
   Genes: (ECTY_RS0113825 and ECTY_RS0113820) or ECTY_RS0113825 or ECTY_RS0113820

2. Adenosine Deaminase, EC 3.5.4.4
   Adenosine + Water + proton → Inosine + Ammonium  (cytosol)
   Genes: ECTY_RS0118200

3. Purine-Nucleoside Phosphorylase (Inosine), EC 2.4.2.1, 2.4.2.15
   Inosine + hydrogenphosphate ⇌ Hypoxanthine + alpha-D-Ribose 1-phosphate  (cytosol)
   Genes: ECTY_RS0126515 or ECTY_RS0121785

4. Purine-Nucleoside Phosphorylase (Deoxyinosine), EC 2.4.2.1, 2.4.2.4
   Deoxyinosine + hydrogenphosphate ⇌ 2-Deoxy-D-ribose 1-phosphate + Hypoxanthine  (cytosol)
   Genes: ECTY_RS0126515 or ECTY_RS0121785

5. Purine-Nucleoside Phosphorylase (Deoxyadenosine), EC 2.4.2.1
   2-deoxyadenosine + hydrogenphosphate ⇌ 2-Deoxy-D-ribose 1-phosphate + Adenine  (cytosol)
   Genes: ECTY_RS0126515 or ECTY_RS0121785

6. Purine-Nucleoside Phosphorylase (Deoxyguanosine), EC 2.4.2.1, 2.4.2.4
   Deoxyguanosine + hydrogenphosphate ⇌ 2-Deoxy-D-ribose 1-phosphate + Guanine  (cytosol)
   Genes: ECTY_RS0126515 or ECTY_RS0121785

7. Guanine Deaminase, EC 3.5.4.3
   Guanine + Water + proton → Ammonium + Xanthine  (cytosol)
   Genes: ECTY_RS0103830

8. Xanthine phosphoribosyltransferase, reversible, EC 2.4.2.22, 2.4.2.8
   Diphosphate + Xanthosine 5-phosphate ⇌ 5-Phospho-alpha-D-ribose 1-diphosphate + Xanthine  (cytosol)
   Genes: ECTY_RS0125840 or ECTY_RS0125180

9. Xanthine:NAD+ Oxidoreductase, EC 1.17.1.4
   Water + Nicotinamide adenine dinucleotide + Xanthine → proton + Nicotinamide adenine dinucleotide - reduced + Urate  (cytosol)
   Genes: ECTY_RS0124955 or (ECTY_RS0103750 and ECTY_RS0103755 and ECTY_RS0103745)

10. Purine-Nucleoside Phosphorylase (Guanosine), EC 2.4.2.1, 2.4.2.15
   Guanosine + hydrogenphosphate ⇌ Guanine + alpha-D-Ribose 1-phosphate  (cytosol)
   Genes: ECTY_RS0126515 or ECTY_RS0121785

11. adenosine hydrolase, EC 3.2.2.8
   Adenosine + Water → Adenine + D-ribose  (cytosol)
   Genes: ECTY_RS0123080 or ECTY_RS0126295

12. allantoinase, EC 3.5.2.5
   Allantoin + Water → allantoate + proton  (cytosol)
   Genes: ECTY_RS0113875

13. 5-Nucleotidase (IMP), EC 3.1.3.5, 3.1.3.99
   Water + IMP → Inosine + hydrogenphosphate  (cytosol)
   Genes: ECTY_RS0124000

14. ureidoglycolate dehydrogenase, EC 1.1.1.154
   Nicotinamide adenine dinucleotide + (-)-Ureidoglycolate → proton + Nicotinamide adenine dinucleotide - reduced + Oxalureate  (cytosol)
   Genes: ECTY_RS0113850

15. (S)-urdglyc[c]:nad[c]P+ oxidoreductase, EC 1.1.1.154
   Nicotinamide adenine dinucleotide phosphate + (-)-Ureidoglycolate ⇌ proton + Nicotinamide adenine dinucleotide phosphate - reduced + Oxalureate  (cytosol)
   Genes: ECTY_RS0113850

Genes: ECTY_RS0113825, ECTY_RS0113820, ECTY_RS0118200, ECTY_RS0123080, ECTY_RS0126295, ECTY_RS0113875, ECTY_RS0103830, ECTY_RS0124000, ECTY_RS0126515, ECTY_RS0121785, ECTY_RS0113850, ECTY_RS0125840, ECTY_RS0125180, ECTY_RS0124955, ECTY_RS0103750, ECTY_RS0103755, ECTY_RS0103745